One subsystem of Path2Models BMID000000142565, a genome-scale metabolic model of Stanieria cyanosphaera (strain ATCC 29371 / PCC 7437): 56 reactions and 43 genes.
The model assigns no subsystems; reactions are grouped by the KEGG pathway of their KEGG reaction, so a group may be only a fragment of its pathway. Arrows are two-way because the pipeline did not curate directions.

reaction | equation | compartment | EC | gene rule | PMID
Bilirubin:NAD+ oxidoreductase | H(+) + NADH(2-) + biliverdin(2-) <-> bilirubin(2-) + NAD(+) | intracellular | 1.3.1.24 | Sta7437_2854 | -
Bilirubin:NADP+ oxidoreductase | H(+) + biliverdin(2-) + NADPH <-> NADP(+) + bilirubin(2-) | intracellular | 1.3.1.24 | Sta7437_2854 | -
L-glutamate-semialdehyde: NADP+ oxidoreductase(L-glutamyl-tRNA(Glu)-forming) | H(+) + NADPH + L-glutamyl-tRNA(Glu) <-> (S)-4-amino-5-oxopentanoic acid zwitterion + NADP(+) + tRNA(Glu) | intracellular | 1.2.1.70 | Sta7437_1825 | -
(S)-4-Amino-5-oxopentanoate 4,5-aminomutase | 5-aminolevulinate <-> (S)-4-amino-5-oxopentanoic acid zwitterion | intracellular | 5.4.3.8 | Sta7437_3096 | -
R05812 | H(+) + cobalt-precorrin-6A + NADPH <-> NADP(+) + cobalt-dihydro-precorrin 6 | intracellular | 1.3.1.54 | Sta7437_0075 | -
precorrin-6Y:NADP+ oxidoreductase | H(+) + H(+) + precorrin-6A + NADPH <-> NADP(+) + precorrin-6B | intracellular | 1.3.1.54 | Sta7437_0075 | -
R09058 | 3 H(+) + H(+) + Geranylgeranyl diphosphate + 3 NADPH + Bacteriochlorophyllide a <-> diphosphate(3-) + bacteriochlorophyll a + 3 NADP(+) | intracellular | - | Sta7437_2620 or Sta7437_1400 | -
R09057 | 3 H(+) + Bacteriochlorophyllide b + Geranylgeranyl diphosphate + 3 NADPH <-> diphosphate(3-) + 3 NADP(+) + Bacterio-chlorophyll b | intracellular | - | Sta7437_2620 or Sta7437_1400 | -
Chlorophyllide-a:NADP+ 7,8-oxidoreductase | H(+) + NADPH + monovinyl protochlorophyllide a <-> NADP(+) + chlorophyllide a | intracellular | 1.3.1.33 | Sta7437_3128 or Sta7437_3756 or Sta7437_3758 | -
chlorophyllide-a:phytyl-diphosphate phytyltransferase | H(+) + diphosphate(3-) + chlorophyll a <-> H(+) + chlorophyllide a + Phytyl diphosphate | intracellular | 2.5.1.62, 3.1.1.14 | Sta7437_2620 | -
ATP-dependent ferredoxin:protochlorophyllide-a 7,8-oxidoreductase | reduced ferredoxin + 2 ATP + chlorophyllide a <-> oxidized ferredoxin + 2 ADP + 2 phosphate + monovinyl protochlorophyllide a | intracellular | 1.3.7.7 | Sta7437_3128 or Sta7437_3756 or Sta7437_3758 | -
(3Z)-phycocyanobilin:ferredoxin oxidoreductase | reduced ferredoxin + biliverdin(2-) <-> oxidized ferredoxin + (3Z)-Phycocyanobilin | intracellular | 1.3.7.5 | Sta7437_1515 | -
chlorophyll chlorophyllidohydrolase | H2O + chlorophyll a <-> H(+) + phytol + chlorophyllide a | intracellular | 3.1.1.14 | Sta7437_2620 | -
chlorophyll chlorophyllidohydrolase | H(+) + phytol + chlorophyllide b <-> chlorophyll b + H2O | intracellular | 3.1.1.14 | Sta7437_2620 | -
chlorophyllide-b:phytyl-diphosphate phytyltransferase | H(+) + chlorophyll b + diphosphate(3-) <-> H(+) + Phytyl diphosphate + chlorophyllide b | intracellular | 2.5.1.-, 2.5.1.62 | Sta7437_2620 | -
protoheme IX farnesyltransferase | H2O + heme b + Farnesyl diphosphate <-> diphosphate(3-) + ferroheme o | intracellular | 2.5.1.- | Sta7437_0431 | -
R07412 | ferroheme o <-> heme a | intracellular | - | Sta7437_0430 | -
L-glutamate:tRNA(Glu) ligase (AMP-forming) | ATP + L-glutamate + tRNA(Glu) <-> diphosphate(3-) + AMP + L-glutamyl-tRNA(Glu) | intracellular | 6.1.1.17, 6.1.1.24 | Sta7437_0847 | -
R05222 | H(+) + GTP + adenosylcobinamide phosphate(1-) <-> diphosphate(3-) + adenosylcobinamide-GDP | intracellular | 2.7.7.62 | Sta7437_1864 | -
R05223 | H(+) + GMP(3-) + adenosylcobalamin <-> adenosylcobinamide-GDP + alpha-ribazole | intracellular | 2.7.8.26 | Sta7437_2354 | -
S-Adenosyl-L-methionine:1-precorrin-6Y C5,15-methyltransferase (C-12-decarboxylating) | 2 H(+) + CO(2) + precorrin-8X(7-) + 2 S-adenosyl-L-homocysteine <-> 2 S-adenosyl-L-methionine + precorrin-6B | intracellular | 2.1.1.132 | Sta7437_1063 | -
coproporphyrinogen-III:S-adenosyl-L-methionine oxidoreductase(decarboxylating) | 2 CO(2) + 2 5'-deoxyadenosine + protoporphyrinogen(2-) + 2 L-methionine zwitterion <-> 2 S-adenosyl-L-methionine + coproporphyrinogen III(4-) | intracellular | 1.3.99.22 | Sta7437_0741 or Sta7437_3889 | -
S-adenosyl-L-methionine:magnesium-protoporphyrin-IX O-methyltransferase | S-adenosyl-L-homocysteine + magnesium-protoporphyrin IX 13-monomethyl ester <-> S-adenosyl-L-methionine + Mg-protoporphyrin | intracellular | 2.1.1.11 | Sta7437_1120 | -
S-adenosyl-L-methionine:uroporphyrin-III C-methyltransferase | H(+) + 2 S-adenosyl-L-homocysteine + dihydrosirohydrochlorin <-> 2 S-adenosyl-L-methionine + uroporphyrinogen III(8-) | intracellular | 2.1.1.107 | Sta7437_2471 | -
S-adenosyl-L-methionine:cobalt-factor-II C20-methyltransferase | H(+) + S-adenosyl-L-homocysteine + cobalt-factor III <-> S-adenosyl-L-methionine + cobalt-sirohydrochlorin | intracellular | 2.1.1.151 | Sta7437_1248 | -
R05809 | S-adenosyl-L-homocysteine + cobalt-precorrin 4 <-> S-adenosyl-L-methionine + cobalt-precorrin 3 | intracellular | 2.1.1.131 | Sta7437_3265 | -
cobalt-precorrin-4 methyltransferase | H(+) + S-adenosyl-L-homocysteine + cobalt-precorrin 5 <-> S-adenosyl-L-methionine + cobalt-precorrin 4 | intracellular | 2.1.1.133 | Sta7437_2310 | -
S-adenosyl-L-methionine:precorrin-7 C15-methyltransferase (C-12-decarboxylating) | H(+) + S-adenosyl-L-homocysteine + cobalt-precorrin-8X <-> S-adenosyl-L-methionine + cobalt-precorrin-7 | intracellular | 2.1.1.196 | Sta7437_0900 | -
S-adenosyl-L-methionine:precorrin-4 C20-methyltransferase | H(+) + precorrin-3A(7-) + S-adenosyl-L-homocysteine <-> S-adenosyl-L-methionine + dihydrosirohydrochlorin | intracellular | 2.1.1.130 | Sta7437_1248 | -
S-adenosyl-L-methionine:precorrin-3B C17-methyltransferase | 2 H(+) + precorrin-4(8-) + S-adenosyl-L-homocysteine <-> precorrin-3B(7-) + S-adenosyl-L-methionine | intracellular | 2.1.1.131 | Sta7437_3265 | -
S-adenosyl-L-methionine:precorrin-4 C11 methyltransferase | H(+) + precorrin-5(8-) + S-adenosyl-L-homocysteine <-> precorrin-4(8-) + S-adenosyl-L-methionine | intracellular | 2.1.1.133 | Sta7437_2310 | -
S-adenosyl-L-methionine:cobalt-precorrin-5B (C1)-methyltransferase | 2 H(+) + S-adenosyl-L-homocysteine + cobalt-precorrin-6A <-> S-adenosyl-L-methionine + Cobalt-precorrin 5B | intracellular | 2.1.1.195 | Sta7437_0074 | -
cobalt-precorrin 5A acylhydrolase | H(+) + acetaldehyde + Cobalt-precorrin 5B <-> 2 H(+) + H2O + cobalt-precorrin 5 | intracellular | 3.7.1.12 | Sta7437_3265 | -
sirohydrochlorin cobalt-lyase | H(+) + cobalt-sirohydrochlorin <-> Co(2+) + sirohydrochlorin | intracellular | 4.99.1.3 | Sta7437_1623 | -
hydrogenobyrinic-acid-a,c-diamide:cobalt cobalt-ligase (ADP-forming) | H2O + ATP + Co(2+) + hydrogenobyrinate a,c-diamide <-> 3 H(+) + ADP + phosphate + cob(II)yrinic acid a,c diamide(4-) | intracellular | 6.6.1.2 | Sta7437_0945 | -
cobyrinate:L-glutamine amido-ligase (ADP-forming) | 2 H(+) + 2 ADP + 2 L-glutamate + 2 phosphate + cob(II)yrinic acid a,c diamide(4-) <-> cob(II)yrinate(6-) + 2 H2O + 2 ATP + 2 L-glutamine zwitterion | intracellular | 6.3.5.11 | Sta7437_3428 | -
R05814 | cob(II)yrinate(6-) <-> cobalt-precorrin-8X | intracellular | 5.4.1.2 | Sta7437_1247 or Sta7437_1525 | -
R05224 | 2 H2O + 2 ATP + 2 L-glutamine zwitterion + hydrogenobyrinate <-> 2 H(+) + 2 ADP + 2 L-glutamate + 2 phosphate + hydrogenobyrinate a,c-diamide | intracellular | 6.3.5.9 | Sta7437_3428 | -
R05225 | 4 H(+) + 4 ADP + adenosylcobyrate + 4 L-glutamate + 4 phosphate <-> adenosylcob(III)yrinate a,c-diamide + 4 H2O + 4 ATP + 4 L-glutamine zwitterion | intracellular | 6.3.5.10 | Sta7437_3979 | -
ATP:cob(I)yrinic acid-a,c-diamide Cobeta-adenosyltransferase | H(+) + ATP + Cob(I)yrinate a,c diamide <-> adenosylcob(III)yrinate a,c-diamide + triphosphate(4-) | intracellular | 2.5.1.17 | Sta7437_3195 | -
ATP:cobinamide Cobeta-adenosyltransferase | H(+) + cob(I)inamide + ATP <-> triphosphate(4-) + adenosylcobinamide | intracellular | 2.5.1.17 | Sta7437_3195 | -
R05221 | H(+) + ADP + adenosylcobinamide phosphate(1-) <-> ATP + adenosylcobinamide | intracellular | 2.7.1.156 | Sta7437_1864 | -
R06558 | H(+) + GTP + adenosylcobinamide <-> H(+) + GDP(2-) + adenosylcobinamide phosphate(1-) | intracellular | 2.7.1.156 | Sta7437_1864 | -
adenosylcobyric acid:(R)-1-aminopropan-2-yl phosphate ligase | H(+) + ADP + adenosylcobinamide phosphate(1-) + phosphate <-> (R)-1-ammoniopropan-2-yl phosphate(1-) + ATP + adenosylcobyrate | intracellular | 6.3.1.10 | Sta7437_4384 | -
adenosylcobyric acid:(R)-1-aminopropan-2-ol ligase (ADP-forming) | H(+) + adenosylcobinamide + ADP + phosphate <-> (2R)-2-hydroxypropylammonium + ATP + adenosylcobyrate | intracellular | 6.3.1.10 | Sta7437_4384 | -
adenosylcobinamide amidohydrolase | H2O + adenosylcobinamide <-> (2R)-2-hydroxypropylammonium + adenosylcobyrate | intracellular | 3.5.1.90 | Sta7437_4384 | -
Uroporphyrinogen-III carboxy-lyase | 4 H(+) + uroporphyrinogen III(8-) <-> 4 CO(2) + coproporphyrinogen III(4-) | intracellular | 4.1.1.37 | Sta7437_1846 | -
Coproporphyrinogen:oxygen oxidoreductase(decarboxylating) | 2 H(+) + dioxygen + coproporphyrinogen III(4-) <-> 2 CO(2) + 2 H2O + protoporphyrinogen(2-) | intracellular | 1.3.3.3 | Sta7437_3889 or Sta7437_0741 | -
Uroporphyrinogen I carboxy-lyase | 4 H(+) + uroporphyrinogen I <-> 4 CO(2) + coproporphyrinogen I | intracellular | 4.1.1.37 | Sta7437_1846 | -
Hydroxymethylbilane hydro-lyase(cyclizing) | H2O + uroporphyrinogen III(8-) <-> preuroporphyrinogen(8-) | intracellular | 4.2.1.75 | Sta7437_2471 | -
porphobilinogen:(4-[2-carboxyethyl]-3-[carboxymethyl]pyrrol-2-yl)methyltransferase (hydrolysing) | H2O + 4 porphobilinogen(1-) <-> 4 NH4(+) + preuroporphyrinogen(8-) | intracellular | 2.5.1.61, 4.2.1.24, 4.3.1.8 | Sta7437_1328 | -
Magnesium-protoporphyrin IX chelatase | H2O + ATP + Mg(2+) + Protoporphyrin <-> 3 H(+) + ADP + phosphate + Mg-protoporphyrin | intracellular | 6.6.1.1 | Sta7437_1209 or Sta7437_2895 or Sta7437_3486 or Sta7437_4411 | -
protoheme ferro-lyase (protoporphyrin-forming) | 2 H(+) + heme b <-> Fe(2+) + Protoporphyrin | intracellular | 4.99.1.1 | Sta7437_0612 or Sta7437_1808 | -
5-aminolevulinate hydro-lyase (adding 5-aminolevulinate and cyclizing; porphobilinogen-forming) | H(+) + 2 H2O + porphobilinogen(1-) <-> 2 5-aminolevulinate | intracellular | 4.2.1.24 | Sta7437_R0045 | -
Precorrin 8X 11,12-methylmutase | H(+) + precorrin-8X(7-) <-> hydrogenobyrinate | intracellular | 5.4.1.2 | Sta7437_1247 or Sta7437_1525 | -
Hemoglobin:oxygen oxidoreductase (alpha-methylene-oxydizing, hydroxylating) | Fe(3+) + 3 H2O + carbon monoxide(1+) + biliverdin(2-) + FAD + globin <-> FADH2 + 3 dioxygen + hemoglobin | intracellular | 1.14.99.3 | Sta7437_2534 | -

Subsystem: Porphyrin and chlorophyll metabolism